Porphyrin and chlorophyll metabolism in Halomonas huangheensis
Subsystem of KBase model GCF_001431725.1, a genome-scale metabolic model of Halomonas huangheensis. It holds 38 reactions and 31 genes.
The model file names no subsystems; reactions are grouped by the subsystem or pathway that their identifiers have in BiGG, VMH, KEGG or MetaCyc, so a group may be only a fragment of its pathway.

reaction | equation | compartment | EC | gene rule | PMID
Uroporphyrinogen I carboxy-lyase | 4 H+ + UroporphyrinogenI ⇌ 4 CO2 + CoproporphyrinogenI | cytosol | 4.1.1.37 | AR456_RS00535 | -
S-Adenosyl-L-methionine:precorrin-4 C20-methyltransferase | S-Adenosyl-L-methionine + Precorrin 2 ⇌ S-Adenosyl-homocysteine + H+ + Precorrin 3A | cytosol | 2.1.1.130 | AR456_RS07005 | -
Precorrin 5 <=> Precorrin 6X | H2O + S-Adenosyl-L-methionine + Precorrin 5 ⇌ S-Adenosyl-homocysteine + Acetate + 2 H+ + Precorrin 6A | cytosol | 2.1.1.152 | AR456_RS07035 | -
cobalt-precorrin-4 methyltransferase | S-Adenosyl-L-methionine + Cobalt-precorrin 4 ⇌ S-Adenosyl-homocysteine + H+ + Cobalt-precorrin 5 | cytosol | 2.1.1.133 | AR456_RS07030 | -
S-adenosyl-L-methionine:precorrin-4 C11 methyltransferase | S-Adenosyl-L-methionine + Precorrin 4 ⇌ S-Adenosyl-homocysteine + H+ + Precorrin 5 | cytosol | 2.1.1.133 | AR456_RS07030 | -
S-Adenosyl-L-methionine:precorrin-3B C17-methyltransferase | S-Adenosyl-L-methionine + Precorrin 3B ⇌ S-Adenosyl-homocysteine + 2 H+ + Precorrin 4 | cytosol | 2.1.1.131 | AR456_RS07010 | -
precorrin-3B C17-methyltransferase | S-Adenosyl-L-methionine + Cobalt-precorrin 3 ⇌ S-Adenosyl-homocysteine + Cobalt-precorrin 4 | cytosol | 2.1.1.131 | AR456_RS07010 | -
5-aminolevulinate hydro-lyase (adding 5-aminolevulinate and cyclizing; porphobilinogen-forming) | 2 5-Aminolevulinate → 2 H2O + H+ + Porphobilinogen | cytosol | 4.2.1.24 | AR456_RS02960 | -
porphobilinogen:(4-[2-carboxyethyl]-3-[carboxymethyl]pyrrol-2-yl)methyltransferase (hydrolysing) | H2O + 4 Porphobilinogen → 4 NH3 + Hydroxymethylbilane | cytosol | 2.5.1.61, 4.3.1.8 | AR456_RS00950 | -
Hydroxymethylbilane hydro-lyase(cyclizing) | Hydroxymethylbilane ⇌ H2O + UroporphyrinogenIII | cytosol | 4.2.1.75 | AR456_RS00955 | -
Uroporphyrinogen-III carboxy-lyase | 4 H+ + UroporphyrinogenIII ⇌ 4 CO2 + CoproporphyrinogenIII | cytosol | 4.1.1.37 | AR456_RS00535 | -
coproporphyrinogen-III:S-adenosyl-L-methionine oxidoreductase(decarboxylating) | 2 S-Adenosyl-L-methionine + CoproporphyrinogenIII ⇌ 2 CO2 + 2 L-Methionine + ProtoporphyrinogenIX + 2 5'-Deoxyadenosine | cytosol | 1.3.98.3, 1.3.99.22 | AR456_RS19595 | -
Coproporphyrinogen:oxygen oxidoreductase(decarboxylating) | O2 + 2 H+ + CoproporphyrinogenIII ⇌ 2 H2O + 2 CO2 + ProtoporphyrinogenIX | cytosol | 1.3.3.3 | AR456_RS16415 | -
Protoporphyrinogen-IX:oxygen oxidoreductase | 3 O2 + 2 ProtoporphyrinogenIX → 6 H2O + 2 Protoporphyrin | cytosol | 1.3.3.4 | - | -
protoheme ferro-lyase (protoporphyrin-forming) | Protoporphyrin + Fe2+ ⇌ Heme + 2 H+ | cytosol | 4.99.1.1 | AR456_RS04330 | -
protoheme IX farnesyltransferase | H2O + Heme + Farnesyldiphosphate ⇌ PPi + H+ + hemeO | cytosol | 2.5.1.- | AR456_RS13635 and AR456_RS10640 | -
(S)-4-Amino-5-oxopentanoate 4,5-aminomutase | 5-Aminolevulinate ⇌ L-Glutamate1-semialdehyde | cytosol | 5.4.3.8 | AR456_RS20680 | -
L-glutamate-semialdehyde: NADP+ oxidoreductase(L-glutamyl-tRNA(Glu)-forming) | NADPH + H+ + L-Glutamyl-tRNA-Glu ⇌ NADP + L-Glutamate1-semialdehyde + tRNA-Glu | cytosol | 1.2.1.70 | AR456_RS12410 | -
L-Glutamate:tRNA(Glu) ligase (AMP-forming) | ATP + L-Glutamate + tRNA-Glu → PPi + AMP + H+ + L-Glutamyl-tRNA-Glu | cytosol | 6.1.1.17, 6.1.1.24 | AR456_RS05715 | -
precorrin-8X methylmutase | 2 H+ + Cobalt-precorrin 8 ⇌ Cobyrinate | cytosol | 5.4.1.2, 5.4.99.60 | AR456_RS07000 | -
hydrogenobyrinic-acid-a,c-diamide:cobalt cobalt-ligase (ADP-forming) | H2O + ATP + Co2+ + Hydrogenobyrinate diamide ⇌ ADP + Phosphate + 2 H+ + Cob(II)yrinate diamide | cytosol | 6.6.1.2 | AR456_RS13595 or AR456_RS13600 | -
cob(II)yrinic acid-a,c-diamide:FMN oxidoreductase | FMNH2 + 2 Cob(II)yrinate diamide ⇌ FMN + 3 H+ + 2 Cob(I)yrinate diamide | cytosol | 1.16.8.1 | AR456_RS06965 | -
ATP:cob(I)yrinic acid-a,c-diamide Cobeta-adenosyltransferase | ATP + H+ + Cob(I)yrinate diamide ⇌ Triphosphate + Adenosyl cobyrinate diamide | cytosol | 2.5.1.17 | AR456_RS14280 and AR456_RS12825 | -
ATP:cobinamide Cobeta-adenosyltransferase | ATP + H+ + Cobinamide ⇌ Triphosphate + Adenosyl cobinamide | cytosol | 2.5.1.17 | AR456_RS14280 and AR456_RS12825 | -
Adenosyl cobinamide kinase | ATP + Adenosyl cobinamide ⇌ ADP + H+ + Adenosyl cobinamide phosphate | cytosol | 2.7.1.156 | AR456_RS12865 | -
adenosylcobyric acid:(R)-1-aminopropan-2-yl phosphate ligase | ATP + (R)-1-Aminopropan-2-yl phosphate + Adenosylcobyric acid ⇌ ADP + Phosphate + H+ + Adenosyl cobinamide phosphate | cytosol | 6.3.1.10 | AR456_RS12875 | -
Adenosyl cobinamide phosphate guanyltransferase | GTP + Adenosyl cobinamide phosphate ⇌ PPi + H+ + Adenosylcobinamide-GDP | cytosol | 2.7.7.62 | AR456_RS12865 | -
Adenosylcobalamin 5'-phosphate synthase | alpha-Ribazole + Adenosylcobinamide-GDP ⇌ H+ + GMP + Calomide | cytosol | 2.7.8.26 | AR456_RS12860 | -
rxn04413 | GTP + Adenosyl cobinamide ⇌ GDP + H+ + Adenosyl cobinamide phosphate | cytosol | 2.7.1.156 | AR456_RS12865 | -
adenosylcobyric acid:(R)-1-aminopropan-2-ol ligase (ADP-forming) | ATP + 1-Aminopropan-2-ol + Adenosylcobyric acid ⇌ ADP + Phosphate + H+ + Adenosyl cobinamide | cytosol | 6.3.1.10 | AR456_RS12875 | -
adenosylcobyric acid synthase (glutamine-hydrolysing) | 4 H2O + 4 ATP + 4 L-Glutamine + Adenosyl cobyrinate diamide ⇌ 4 ADP + 4 Phosphate + 4 L-Glutamate + 4 H+ + Adenosylcobyric acid | cytosol | 6.3.5.10 | AR456_RS12820 | -
Nicotinate-nucleotide:dimethylbenzimidazole phospho-D-ribosyltransferase | Nicotinate ribonucleotide + Dimethylbenzimidazole ⇌ H+ + Niacin + alpha-Ribazole 5'-phosphate | cytosol | 2.4.2.21 | AR456_RS12880 | -
alpha-ribazole 5-phosphate phosphatase | H2O + alpha-Ribazole 5'-phosphate → Phosphate + alpha-Ribazole | cytosol | 3.1.3.73 | AR456_RS12855 | -
S-Adenosyl-L-methionine:uroporphyrin-III C-methyltransferase | 2 H+ + Siroheme ⇌ Sirohydrochlorin + Fe2+ | cytosol | 4.99.1.4 | AR456_RS08405 | -
sirohydrochlorin cobalt-lyase | Co2+ + Sirohydrochlorin ⇌ 2 H+ + Cobalt-precorrin 2 | cytosol | 4.99.1.3 | AR456_RS01940 | -
Fe(II):oxygen oxidoreductase | O2 + 4 H+ + 4 Fe2+ ⇌ 2 H2O + 4 fe3 | cytosol | 1.16.3.1 | AR456_RS17940 | -
Precorrin 8X 11,12-methylmutase | 3 H+ + Precorrin 8 ⇌ Hydrogenobyrinate | cytosol | 5.4.1.2, 5.4.99.61 | AR456_RS07000 | -
S-Adenosyl-L-methionine:uroporphyrin-III C-methyltransferase | NAD + Precorrin 2 → NADH + 2 H+ + Sirohydrochlorin | cytosol | 1.3.1.76 | - | -

Genes: AR456_RS07035, AR456_RS00535, AR456_RS07030, AR456_RS12875, AR456_RS07005, AR456_RS00950, AR456_RS00955, AR456_RS14280, AR456_RS12825, AR456_RS05715, AR456_RS02960, AR456_RS12865, AR456_RS20680, AR456_RS12820, AR456_RS07000, AR456_RS19595, AR456_RS13635, AR456_RS10640, AR456_RS01940, AR456_RS13595, AR456_RS13600, AR456_RS06965, AR456_RS12855, AR456_RS16415, AR456_RS12860, AR456_RS07010, AR456_RS17940, AR456_RS12880, AR456_RS08405, AR456_RS12410, AR456_RS04330